Recon3D_consistent (saracardoso/Metabolic_Models): Glycerophospholipid metabolism (part 2 of 2)
Organism: Homo sapiens
157 reactions and 116 genes.
The model file names no subsystems; reactions are grouped by the subsystem or pathway that their identifiers have in BiGG, VMH, KEGG or MetaCyc, so a group may be only a fragment of its pathway.

- Ceramide (homo sapiens) + Phosphatidylcholine (homo sapiens) => Diacylglycerol (homo sapiens) + Sm (D18:1/17:0), Sphingomyelin in the cytosol. Sphingomyelin Synthase, Formation of Sm (D18:1/17:0), encoded by SGMS1 or SGMS2.
- Ceramide (homo sapiens) + Phosphatidylcholine (homo sapiens) => Diacylglycerol (homo sapiens) + Sm (D18:1/20:1), Sphingomyelin in the cytosol. Sphingomyelin Synthase, Formation of Sm (D18:1/20:1), encoded by SGMS1 or SGMS2.
- H2O + Phosphatidylcholine (homo sapiens) => R total 2 position + H+ + 1-Oleoylglycerophosphocholine (Delta 9) in the cytosol. Formation of 1-Oleoylglycerophosphocholine (Delta 9) by Phospholipase A2, encoded by PLA2G6 or PLA2G2A or PLA2G6 or PLA2G3 or PLA2G4A or PLA2G12A or PLA2G5 or PLA2G2F or PLA2G4B or PLA2G4E.
- H2O + Phosphatidylcholine (homo sapiens) => R total 2 position + H+ + 1-Palmitoleoylglycerophosphocholine (Delta 9) in the cytosol. Formation of 1-Palmitoleoylglycerophosphocholine (Delta 9) by Phospholipase A2, encoded by PLA2G6 or PLA2G2A or PLA2G6 or PLA2G3 or PLA2G4A or PLA2G12A or PLA2G5 or PLA2G2F or PLA2G4B or PLA2G4E.
- H2O + Phosphatidylcholine (homo sapiens) => R total 2 position + H+ + 2-Linoleoylglycerophosphocholine in the cytosol. Formation of 2-Linoleoylglycerophosphocholine by Phospholipase A2, encoded by PLA2G6 or PLA2G2A or PLA2G6 or PLA2G3 or PLA2G4A or PLA2G12A or PLA2G5 or PLA2G2F or PLA2G4B or PLA2G4E.
- H2O + Phosphatidylcholine (homo sapiens) => R total 2 position + H+ + 1-Docosapentenoylglycerophosphocholine (Delta 7, 10, 13, 16, 19), Sn1-Lpc (22:5)-W3 in the cytosol. Formation of 1-Docosapentenoylglycerophosphocholine (Delta 7, 10, 13, 16, 19), Sn1-Lpc (22:5)-W3 by Phospholipase A2, encoded by PLA2G6 or PLA2G2A or PLA2G6 or PLA2G3 or PLA2G4A or PLA2G12A or PLA2G5 or PLA2G2F or PLA2G4B or PLA2G4E.
- H2O + Phosphatidylcholine (homo sapiens) => R total 2 position + H+ + 1-Docosapentenoylglycerophosphocholine (Delta 4, 7, 10, 13, 16), Sn1-Lpc (22:5)-W6 in the cytosol. Formation of 1-Docosapentenoylglycerophosphocholine (Delta 4, 7, 10, 13, 16), Sn1-Lpc (22:5)-W6 by Phospholipase A2, encoded by PLA2G6 or PLA2G2A or PLA2G6 or PLA2G3 or PLA2G4A or PLA2G12A or PLA2G5 or PLA2G2F or PLA2G4B or PLA2G4E.
- H2O + Phosphatidylcholine (homo sapiens) => R total 2 position + H+ + 2-Palmitoylglycerophosphocholine in the cytosol. Formation of 2-Palmitoylglycerophosphocholine by Phospholipase A2, encoded by PLA2G6 or PLA2G2A or PLA2G6 or PLA2G3 or PLA2G4A or PLA2G12A or PLA2G5 or PLA2G2F or PLA2G4B or PLA2G4E.
- H2O + Phosphatidylcholine (homo sapiens) => R total 2 position + H+ + 1-Arachidonoyl-Glycero-3-Phosphocholine in the cytosol. Formation of 1-Arachidonoyl-Glycero-3-Phosphocholine by Phospholipase A2, encoded by PLA2G6 or PLA2G2A or PLA2G6 or PLA2G3 or PLA2G4A or PLA2G12A or PLA2G5 or PLA2G2F or PLA2G4B or PLA2G4E.
- H2O + Phosphatidylcholine (homo sapiens) => R total 2 position + H+ + 1-Octadeca-Trienoylglycerophosphocholine, Sn1-Lpc (18:3, Delta 6, 9, 12) in the cytosol. Formation of 1-Octadeca-Trienoylglycerophosphocholine, Sn1-Lpc (18:3, Delta 6, 9, 12) by Phospholipase A2, encoded by PLA2G6 or PLA2G2A or PLA2G6 or PLA2G3 or PLA2G4A or PLA2G12A or PLA2G5 or PLA2G2F or PLA2G4B or PLA2G4E.
- H2O + Phosphatidylcholine (homo sapiens) => R total 2 position + H+ + 1-Dihomo-Linolenoylglycerophosphocholine (20:3, Delta 8, 11, 14), Lysopc A C20:3 in the cytosol. Formation of 1-Dihomo-Linolenoylglycerophosphocholine (20:3, Delta 8, 11, 14), Lysopc A C20:3 by Phospholipase A2, encoded by PLA2G6 or PLA2G2A or PLA2G6 or PLA2G3 or PLA2G4A or PLA2G12A or PLA2G5 or PLA2G2F or PLA2G4B or PLA2G4E.
- H2O + Phosphatidylcholine (homo sapiens) => R total 2 position + H+ + 1-Lignocericylglycerophosphocholine (24:0), Lysopc A C24 in the cytosol. Formation of 1-Lignocericylglycerophosphocholine (24:0), Lysopc A C24 by Phospholipase A2, encoded by PLA2G6 or PLA2G2A or PLA2G6 or PLA2G3 or PLA2G4A or PLA2G12A or PLA2G5 or PLA2G2F or PLA2G4B or PLA2G4E.
- H2O + Phosphatidylcholine (homo sapiens) => R total 2 position + H+ + Lysopc A C26:1 (Delta 5) in the cytosol. Formation of Lysopc A C26:1 (Delta 5) by Phospholipase A2, encoded by PLA2G6 or PLA2G2A or PLA2G6 or PLA2G3 or PLA2G4A or PLA2G12A or PLA2G5 or PLA2G2F or PLA2G4B or PLA2G4E.
- H2O + Phosphatidylcholine (homo sapiens) => R total 2 position + H+ + Lysopc A C28:1 (Delta 5) in the cytosol. Formation of Lysopc A C28:1 (Delta 5) by Phospholipase A2, encoded by PLA2G6 or PLA2G2A or PLA2G6 or PLA2G3 or PLA2G4A or PLA2G12A or PLA2G5 or PLA2G2F or PLA2G4B or PLA2G4E.
- H2O + Phosphatidylcholine (homo sapiens) => R total 2 position + H+ + 1-Docosahexaenoylglycerophosphocholine in the cytosol. Formation of 1-Docosahexaenoylglycerophosphocholine by Phospholipase A2, encoded by PLA2G6 or PLA2G2A or PLA2G6 or PLA2G3 or PLA2G4A or PLA2G12A or PLA2G5 or PLA2G2F or PLA2G4B or PLA2G4E.
- H2O + Phosphatidylcholine (homo sapiens) => R total 2 position + H+ + 1-Eicosatrienoylglycerophosphocholine (Delta 11, 14, 17) in the cytosol. Formation of 1-Eicosatrienoylglycerophosphocholine (Delta 11, 14, 17) by Phospholipase A2, encoded by PLA2G6 or PLA2G2A or PLA2G6 or PLA2G3 or PLA2G4A or PLA2G12A or PLA2G5 or PLA2G2F or PLA2G4B or PLA2G4E.
- H2O + Phosphatidylcholine (homo sapiens) => R total 2 position + H+ + 1-Heptadecanoylglycerophosphocholine in the cytosol. Formation of 1-Heptadecanoylglycerophosphocholine by Phospholipase A2, encoded by PLA2G6 or PLA2G2A or PLA2G6 or PLA2G3 or PLA2G4A or PLA2G12A or PLA2G5 or PLA2G2F or PLA2G4B or PLA2G4E.
- H2O + Phosphatidylcholine (homo sapiens) => Phosphatidate-Ld-Pc-Pool + Choline + H+ in the cytosol. Phospholipase D, encoded by PLD1 or PLD3 or PLD2 or PLD4 or PLD6.
- Phosphatidate-Ld-Pc-Pool + H2O => 1,2-Diacylglycerol-Ld-Pc-Pool + Phosphate in the cytosol. Phosphatidate Phosphatase, encoded by PLPP1 or LPIN2 or PLPPR2 or PLPPR4 or PLPPR3 or LPIN3 or LPIN1 or PLPP2 or PLPP5 or PLPP3 or PLPP4.
- 1,2-Diacylglycerol-Ld-Pc-Pool + CDPcholine => CMP + H+ + Phosphatidylcholine (homo sapiens) in the cytosol. Diacylglycerol Cholinephosphotransferase, encoded by CHPT1 or CEPT1.
- H2O + Phosphatidylcholine (homo sapiens) => R total 2 position + H+ + 1-Myristoylglycerophosphocholine in the cytosol. Formation of 1-Myristoylglycerophosphocholine by Phospholipase A2, encoded by PLA2G6 or PLA2G2A or PLA2G6 or PLA2G3 or PLA2G4A or PLA2G12A or PLA2G5 or PLA2G2F or PLA2G4B or PLA2G4E.
- H2O + Phosphatidylcholine (homo sapiens) => R total 2 position + H+ + 1-Palmitoylglycerophosphocholine in the cytosol. Formation of 1-Palmitoylglycerophosphocholine by Phospholipase A2, encoded by PLA2G6 or PLA2G2A or PLA2G6 or PLA2G3 or PLA2G4A or PLA2G12A or PLA2G5 or PLA2G2F or PLA2G4B or PLA2G4E.
- H2O + Phosphatidylcholine (homo sapiens) => R total 2 position + H+ + 1-Stearoylglycerophosphocholine in the cytosol. Formation of 1-Stearoylglycerophosphocholine by Phospholipase A2, encoded by PLA2G6 or PLA2G2A or PLA2G6 or PLA2G3 or PLA2G4A or PLA2G12A or PLA2G5 or PLA2G2F or PLA2G4B or PLA2G4E.
- H2O + Phosphatidylcholine (homo sapiens) => R total 2 position + H+ + 2-Oleoylglycerophosphocholine in the cytosol. Formation of 2-Oleoylglycerophosphocholine by Phospholipase A2, encoded by PLA2G6 or PLA2G2A or PLA2G6 or PLA2G3 or PLA2G4A or PLA2G12A or PLA2G5 or PLA2G2F or PLA2G4B or PLA2G4E.
- H2O + Phosphatidylcholine (homo sapiens) => R total 2 position + H+ + 2-Stearoylglycerophosphocholine in the cytosol. Formation of 2-Stearoylglycerophosphocholine by Phospholipase A2, encoded by PLA2G6 or PLA2G2A or PLA2G6 or PLA2G3 or PLA2G4A or PLA2G12A or PLA2G5 or PLA2G2F or PLA2G4B or PLA2G4E.
- H2O + Phosphatidylcholine (homo sapiens) => R total 2 position + H+ + 1-Pentadecanoylglycerophosphocholine, Sn1-Lpc (15:0) in the cytosol. Formation of 1-Pentadecanoylglycerophosphocholine, Sn1-Lpc (15:0) by Phospholipase A2, encoded by PLA2G6 or PLA2G2A or PLA2G6 or PLA2G3 or PLA2G4A or PLA2G12A or PLA2G5 or PLA2G2F or PLA2G4B or PLA2G4E.
- H2O + Phosphatidylcholine (homo sapiens) => R total 2 position + H+ + 1-Octadeca-Trienoylglycerophosphocholine, Sn1-Lpc (18:3, Delta 9, 12, 15) in the cytosol. Formation of 1-Octadeca-Trienoylglycerophosphocholine, Sn1-Lpc (18:3, Delta 9, 12, 15) by Phospholipase A2, encoded by PLA2G6 or PLA2G2A or PLA2G6 or PLA2G3 or PLA2G4A or PLA2G12A or PLA2G5 or PLA2G2F or PLA2G4B or PLA2G4E.
- H2O + Phosphatidylcholine (homo sapiens) => R total 2 position + H+ + 1-Nonadecanoylglycerophosphocholine, Sn1-Lpc (19:0) in the cytosol. Formation of 1-NoNADecanoylglycerophosphocholine, Sn1-Lpc (19:0) by Phospholipase A2, encoded by PLA2G6 or PLA2G2A or PLA2G6 or PLA2G3 or PLA2G4A or PLA2G12A or PLA2G5 or PLA2G2F or PLA2G4B or PLA2G4E.
- H2O + Phosphatidylcholine (homo sapiens) => R total 2 position + H+ + 1-Eicosenoylglycerophosphocholine (Delta 11) ,Sn1-Lpc (20:1) in the cytosol. Formation of 1-Eicosenoylglycerophosphocholine (Delta 11) , Sn1-Lpc (20:1) by Phospholipase A2, encoded by PLA2G6 or PLA2G2A or PLA2G6 or PLA2G3 or PLA2G4A or PLA2G12A or PLA2G5 or PLA2G2F or PLA2G4B or PLA2G4E.
- H2O + Phosphatidylcholine (homo sapiens) => R total 2 position + H+ + 1-Eicosatetraenoylglycerophosphocholine (Delta 8, 11, 14, 17), Sn1-Lpc (20:4) in the cytosol. Formation of 1-Eicosatetraenoylglycerophosphocholine (Delta 8, 11, 14, 17), Sn1-Lpc (20:4) by Phospholipase A2, encoded by PLA2G6 or PLA2G2A or PLA2G6 or PLA2G3 or PLA2G4A or PLA2G12A or PLA2G5 or PLA2G2F or PLA2G4B or PLA2G4E.
- H2O + Phosphatidylcholine (homo sapiens) => R total 2 position + H+ + 1-Eicosadienoylglycerophosphocholine (Delta 11,14) in the cytosol. Formation of 1-Eicosadienoylglycerophosphocholine (Delta 11, 14) by Phospholipase A2, encoded by PLA2G6 or PLA2G2A or PLA2G6 or PLA2G3 or PLA2G4A or PLA2G12A or PLA2G5 or PLA2G2F or PLA2G4B or PLA2G4E.
- H2O + Phosphatidylcholine (homo sapiens) => R total 2 position + H+ + 1-Linoleoylglycerophosphocholine (Delta 9,12) in the cytosol. Formation of 1-Linoleoylglycerophosphocholine (Delta 9, 12) by Phospholipase A2, encoded by PLA2G6 or PLA2G2A or PLA2G6 or PLA2G3 or PLA2G4A or PLA2G12A or PLA2G5 or PLA2G2F or PLA2G4B or PLA2G4E.
- Ceramide (homo sapiens) + Phosphatidylcholine (homo sapiens) => Diacylglycerol (homo sapiens) + Sm (D18:1/14:0), Sphingomyelin in the cytosol. Sphingomyelin Synthase, Formation of Sm (D18:1/14:0), encoded by SGMS1 or SGMS2.
- Ceramide (homo sapiens) + Phosphatidylcholine (homo sapiens) => Diacylglycerol (homo sapiens) + Sm (D18:1/23:0), Sphingomyelin in the cytosol. Sphingomyelin Synthase, Formation of Sm (D18:1/23:0), encoded by SGMS1 or SGMS2.
- Ceramide (homo sapiens) + Phosphatidylcholine (homo sapiens) => Diacylglycerol (homo sapiens) + Sm (D18:0/24:0), Sphingomyelin in the cytosol. Sphingomyelin Synthase, Formation of Sm (D18:0/24:0), encoded by SGMS1 or SGMS2.
- Ceramide (homo sapiens) + Phosphatidylcholine (homo sapiens) => Diacylglycerol (homo sapiens) + Sm (D18:0/25:0), Sphingomyelin in the cytosol. Sphingomyelin Synthase, Formation of Sm (D18:0/24:0), encoded by SGMS1 or SGMS2.
- Ceramide (homo sapiens) + Phosphatidylcholine (homo sapiens) => Diacylglycerol (homo sapiens) + Sm (D18:1/18:0), Sphingomyelin in the cytosol. Sphingomyelin Synthase, Formation of Sm (D18:1/18:0), encoded by SGMS1 or SGMS2.
- Ceramide (homo sapiens) + Phosphatidylcholine (homo sapiens) => Diacylglycerol (homo sapiens) + Sm (D18:1/18:1), Sphingomyelin in the cytosol. Sphingomyelin Synthase, Formation of Sm (D18:1/18:1), encoded by SGMS1 or SGMS2.
- Ceramide (homo sapiens) + Phosphatidylcholine (homo sapiens) => Diacylglycerol (homo sapiens) + Sm (D18:1/20:0), Sphingomyelin in the cytosol. Sphingomyelin Synthase, Formation of Sm (D18:1/20:0), encoded by SGMS1 or SGMS2.
- H2O + Phosphatidylcholine (homo sapiens) => R total 2 position + H+ + 1-Eicosapentenoylglycerophosphocholine (Delta 5, 8, 11, 14, 17), Sn1-Lpc (20:5) in the cytosol. Formation of 1-Eicosapentenoylglycerophosphocholine (Delta 5, 8, 11, 14, 17), Sn1-Lpc (20:5) by Phospholipase A2, encoded by PLA2G6 or PLA2G2A or PLA2G6 or PLA2G3 or PLA2G4A or PLA2G12A or PLA2G5 or PLA2G2F or PLA2G4B or PLA2G4E.
- H2O + Phosphatidylcholine (homo sapiens) => R total 2 position + H+ + 1-Docosatetraenoylglycerophosphocholine (Delta 7, 10, 13, 16), Sn1-Lpc (22:4) in the cytosol. Formation of 1-Docosatetraenoylglycerophosphocholine (Delta 7, 10, 13, 16), Sn1-Lpc (22:4) by Phospholipase A2, encoded by PLA2G6 or PLA2G2A or PLA2G6 or PLA2G3 or PLA2G4A or PLA2G12A or PLA2G5 or PLA2G2F or PLA2G4B or PLA2G4E.
- H2O + Phosphatidylcholine (homo sapiens) => R total 2 position + H+ + 1-Docosahexenoylglycerophosphocholine (Delta 4, 7, 10, 13, 16, 19), Sn1-Lpc (22:6) in the cytosol. Formation of 1-Docosahexenoylglycerophosphocholine (Delta 4, 7, 10, 13, 16, 19), Sn1-Lpc (22:6) by Phospholipase A2, encoded by PLA2G6 or PLA2G2A or PLA2G6 or PLA2G3 or PLA2G4A or PLA2G12A or PLA2G5 or PLA2G2F or PLA2G4B or PLA2G4E.
- H2O + Phosphatidylcholine (homo sapiens) => R total 2 position + H+ + Lysopc A C28:0 in the cytosol. Formation of Lysopc A C28:0 by Phospholipase A2, encoded by PLA2G6 or PLA2G2A or PLA2G6 or PLA2G3 or PLA2G4A or PLA2G12A or PLA2G5 or PLA2G2F or PLA2G4B or PLA2G4E.
- Chsterol c + Phosphatidylcholine (homo sapiens) => Lysophosphatidylcholine (homo sapiens) + Cholesterol ester (from FULLR2) in the cytosol. Phosphatidylcholine:Sterol O-Acyltransferase, encoded by LCAT.
- H2O + Phosphatidylethanolamine (homo sapiens) => R total 2 position + H+ + 1-Palmitoylglycerophosphoethanolamine in the cytosol. Formation of 1-Palmitoylglycerophosphoethanolamine by Phospholipase A2, encoded by PLA2G6 or PLA2G2A or PLA2G6 or PLA2G3 or PLA2G4A or PLA2G12A or PLA2G5 or PLA2G2F or PLA2G4B or PLA2G4E.
- H2O + Phosphatidylethanolamine (homo sapiens) => R total 2 position + H+ + 1-Dihomo-Linolenoylglycerophosphoethanolamine (20:3, Delta 8, 11, 14) in the cytosol. Formation of 1-Dihomo-Linolenoylglycerophosphoethanolamine (20:3, Delta 8, 11, 14) by Phospholipase A2, encoded by PLA2G6 or PLA2G2A or PLA2G6 or PLA2G3 or PLA2G4A or PLA2G12A or PLA2G5 or PLA2G2F or PLA2G4B or PLA2G4E.
- H2O + Phosphatidylethanolamine (homo sapiens) => R total 2 position + H+ + 1-Myristoylglycerophosphoethanolamine (C14:0 Pe) in the cytosol. Formation of 1-Myristoylglycerophosphoethanolamine (C14:0 Pe) by Phospholipase A2, encoded by PLA2G6 or PLA2G2A or PLA2G6 or PLA2G3 or PLA2G4A or PLA2G12A or PLA2G5 or PLA2G2F or PLA2G4B or PLA2G4E.
- H2O + Phosphatidylethanolamine (homo sapiens) => R total 2 position + H+ + 1-Hexadecenoylglycerophosphoethanolamine (C16:1 Pe, Delta 9) in the cytosol. Formation of 1-Hexadecenoylglycerophosphoethanolamine (C16:1 Pe, Delta 9) by Phospholipase A2, encoded by PLA2G6 or PLA2G2A or PLA2G6 or PLA2G3 or PLA2G4A or PLA2G12A or PLA2G5 or PLA2G2F or PLA2G4B or PLA2G4E.
- H2O + Phosphatidylethanolamine (homo sapiens) => R total 2 position + H+ + 1-Heptadecanoylglycerophosphoethanolamine (C17:0 Pe) in the cytosol. Formation of 1-Heptadecanoylglycerophosphoethanolamine (C17:0 Pe) by Phospholipase A2, encoded by PLA2G6 or PLA2G2A or PLA2G6 or PLA2G3 or PLA2G4A or PLA2G12A or PLA2G5 or PLA2G2F or PLA2G4B or PLA2G4E.
- H2O + Phosphatidylethanolamine (homo sapiens) => Phosphatidate-Ld-Pe-Pool + Ethanolamine + H+ in the cytosol. Phospholipase D, encoded by PLD1 or PLD3 or PLD2 or PLD4.
- Phosphatidate-Ld-Pe-Pool + H2O => 1,2-Diacylglycerol-Ld-Pe-Pool + Phosphate in the cytosol. Phosphatidate Phosphatase, encoded by PLPP1 or LPIN2 or PLPPR2 or PLPPR4 or PLPPR3 or LPIN3 or LPIN1 or PLPP2 or PLPP5 or PLPP3 or PLPP4.
- 1,2-Diacylglycerol-Ld-Pe-Pool + CDPethanolamine => CMP + H+ + Phosphatidylethanolamine (homo sapiens) in the cytosol. Ethanolaminephosphotransferase, encoded by CEPT1 or SELENOI.
- Ethanolamine phosphate + H2O => Ethanolamine + Phosphate in the cytosol. Ethanolamine phosphate phosphatase (EC 3.1.3.75), encoded by PHOSPHO1.
- Ethanolamine phosphate + H2O => Acetaldehyde + Ammonium + Phosphate in the cytosol. Ethanolamine-phosphate phospho-lyase (deaminating) EC:4.2.3.2, encoded by ETNPPL.
- H+ + Phosphatidylserine (homo sapiens) => CO2 + Phosphatidylethanolamine (homo sapiens) in the cytosol. Psdm Hsc, no gene assigned.
- H2O + Phosphatidylcholine (homo sapiens) => R total 2 position + H+ + Lysophosphatidylcholine (homo sapiens) in the extracellular space. Phospholipase A2, encoded by PLA2G5 or PLA2G1B or PLA2G12A or PLA2G2F or PLA2G2D or PLA2G2A or PLA2G10 or PLA2G2E.
- 2 ApoB100 + 5 Chsterol c + 2 Phosphatidylcholine (homo sapiens) + Triacylglycerol (homo sapiens) => Low Density Lipoprotein in the extracellular space. Formation of LDL, no gene assigned.
- H2O + Low Density Lipoprotein => 2 ApoB100 + R total 2 position + R total 3 position + Rtotal c + 5 Chsterol c + Glycerol + 2 Phosphatidylcholine (homo sapiens) in the extracellular space. Degradation of LDL, no gene assigned.
- 0.5 ApoB100 + 0.5 ApoE + 4 Chsterol c + 4 Triacylglycerol (homo sapiens) => Intermediate Density Lipoprotein in the extracellular space. Formation of IDL, no gene assigned.
- 4 H2O + Intermediate Density Lipoprotein => 0.5 ApoB100 + 0.5 ApoE + 4 R total 2 position + 4 R total 3 position + 4 Rtotal c + 4 Chsterol c + 4 Glycerol in the extracellular space. Degradation of IDL, no gene assigned.
- ApoA1 + ApoC1 + ApoC2 + ApoC3 + ApoE + 2 Chsterol c + 2 Phosphatidylcholine (homo sapiens) + Triacylglycerol (homo sapiens) => High Density Lipoprotein in the extracellular space. Formation of HDL, no gene assigned.
- H2O + High Density Lipoprotein => ApoA1 + ApoC1 + ApoC2 + ApoC3 + ApoE + R total 2 position + R total 3 position + Rtotal c + 2 Chsterol c + Glycerol + 2 Phosphatidylcholine (homo sapiens) in the extracellular space. Degradation of HDL, no gene assigned.
- 1-Acylglycerol-3P-Ld-Sm-Pool + Acyl Coenzyme A-Ld-Sm-Pool => Phosphatidate-Ld-Sm-Pool + CoA in the cytosol. 1-Acylglycerol-3-Phosphate O-Acyltransferase, encoded by ABHD5 or AGPAT4 or MBOAT2 or AGPAT5 or AGPAT3 or AGPAT2 or MBOAT1 or LCLAT1 or AGPAT1 or AGPAT1 or AGPAT1 or AGPAT1 or AGPAT1 or AGPAT1 or AGPAT1.
- Phosphatidate-Ld-Sm-Pool + H2O => 1,2-Diacylglycerol-Ld-Sm-Pool + Phosphate in the cytosol. Phosphatidate Phosphatase, encoded by PLPP1 or LPIN2 or PLPPR2 or PLPPR4 or PLPPR3 or LPIN3 or LPIN1 or PLPP2 or PLPP5 or PLPP3 or PLPP4.
- 1,2-Diacylglycerol-Ld-Sm-Pool + H2O => Fatty-Acid-Ld-Sm-Pool + 1-Acylglycerol-Ld-Sm-Pool in the cytosol. Triacylglycerol Lipase, encoded by PNPLA4 or LIPE or PNPLA3 or LIPG or AADAC or DAGLA or DAGLB or PNLIPRP2 or LIPC or CEL or PNLIP or PNPLA2 or LIPF or PNLIPRP1 or PNLIPRP3.
- 1-Acylglycerol-Ld-Sm-Pool + ATP => 1-Acylglycerol-3P-Ld-Sm-Pool + ADP + H+ in the cytosol. Acylglycerol Kinase, encoded by AGK.
- H2O + 1-alkyl 2-acteylglycerol 3-phosphocholine (homo sapiens) => Acetate + 1-alkyl 2-lysoglycerol 3-phosphocholine + H+ in the cytosol. Platelet-activating factor acetylhydrolase, encoded by PAFAH2 or (PAFAH1B2 and PAFAH1B3) or (PAFAH1B2 and PAFAH1B3 and PAFAH1B1).
- Acetyl-CoA + 1-alkyl 2-lysoglycerol 3-phosphocholine => CoA + 1-alkyl 2-acteylglycerol 3-phosphocholine (homo sapiens) in the cytosol. Alkyl glycerol phosphocholine acetyl transferase, no gene assigned.